A KEGG organism pathway
Organism: Acinetobacter baumannii ZW85-1 (Prokaryotes > Bacteria > other Gammaproteobacteria > Acinetobacter)
Genes are placed on KEGG's reference pathway by orthology. The organism may not use every step.

Reaction sequence 1
1) L-Glutamate => gamma-L-Glutamyl-L-cysteine. ATP + L-Glutamate + L-Cysteine <=> ADP + Orthophosphate + gamma-L-Glutamyl-L-cysteine (R00894, EC 6.3.2.2). Catalysed by glutamate---cysteine ligase: P795_0565.
2) gamma-L-Glutamyl-L-cysteine => Glutathione. ATP + gamma-L-Glutamyl-L-cysteine + Glycine <=> ADP + Orthophosphate + Glutathione (R00497, EC 6.3.2.3). Catalysed by glutathione synthase: P795_0730.

Further reactions
5-Oxoproline => L-Glutamate. ATP + 5-Oxoproline + 2 H2O <=> ADP + Orthophosphate + L-Glutamate (R00251, EC 3.5.2.9). Catalysed by 5-oxoprolinase (ATP-hydrolysing) subunit A: P795_11085.
Glutathione => Glutathione disulfide. Hydrogen peroxide + 2 Glutathione <=> Glutathione disulfide + 2 H2O (R00274, EC 1.11.1.9). Catalysed by glutathione peroxidase: P795_16370, P795_9870.
Glutathione => Cys-Gly + L-Glutamate. Glutathione + H2O <=> Cys-Gly + L-Glutamate (R00494, EC 3.4.19.13). Catalysed by gamma-glutamyltranspeptidase / glutathione hydrolase: P795_13210.
Cys-Gly => Glycine + L-Cysteine. Cys-Gly + H2O <=> L-Cysteine + Glycine (R00899, EC 3.4.11.1, 3.4.11.2, 3.4.13.-). Catalysed by leucyl aminopeptidase: P795_16100; aminopeptidase N: P795_6490; dipeptidase D: P795_5545.
Glutathione + L-Amino acid => (5-L-Glutamyl)-L-amino acid + Cys-Gly. Glutathione + L-Amino acid <=> Cys-Gly + (5-L-Glutamyl)-L-amino acid (R01262, EC 2.3.2.2). Catalysed by gamma-glutamyltranspeptidase / glutathione hydrolase: P795_13210.
RX + Glutathione => R-S-Glutathione. RX + Glutathione <=> Halide + R-S-Glutathione (R03522, EC 2.5.1.18). Catalysed by glutathione S-transferase: P795_0080, P795_10145, P795_11490, P795_11505, P795_15280, P795_16480, P795_6515, P795_9765.
R-S-Glutathione => R-S-Cysteinylglycine + L-Glutamate. R-S-Glutathione + H2O <=> R-S-Cysteinylglycine + L-Glutamate (R03916, EC 2.3.2.2). Catalysed by gamma-glutamyltranspeptidase / glutathione hydrolase: P795_13210.
R-S-Cysteinylglycine => S-Substituted L-cysteine + Glycine. R-S-Cysteinylglycine + H2O <=> S-Substituted L-cysteine + Glycine (R04951, EC 3.4.11.1, 3.4.11.2, 3.4.13.-). Catalysed by leucyl aminopeptidase: P795_16100; aminopeptidase N: P795_6490; dipeptidase D: P795_5545.
NADP+ => NADPH. Isocitrate + NADP+ <=> 2-Oxoglutarate + CO2 + NADPH + H+ (R00267, EC 1.1.1.42). Catalysed by isocitrate dehydrogenase: P795_4550, P795_4560.

This pathway is Glutathione metabolism - Acinetobacter baumannii ZW85-1.
KEGG pathway abaz00480
Class: Metabolism > Metabolism of other amino acids

Modules complete in this genome
Glutathione biosynthesis, glutamate => glutathione (M00118)
